Lactobacillus plantarum strain Nizo2831 (Tjmoutinho/Lactobacillus): Arginine and proline metabolism
Organism: Lactiplantibacillus plantarum
20 reactions and 17 genes.
The model file names no subsystems; reactions are grouped by the subsystem or pathway that their identifiers have in BiGG, VMH, KEGG or MetaCyc, so a group may be only a fragment of its pathway.

reaction | equation | compartment | EC | gene rule | PMID
Creatinine iminohydrolase | H2O + H+ + Creatinine ⇌ NH3 + N-Methylhydantoin | cytosol | 3.5.4.1, 3.5.4.21 | 1590_._217_._peg_._88 | -
1-Pyrroline-4-hydroxy-2-carboxylate aminohydrolase (decyclizing) | NH3 + 2,5-Dioxopentanoate → H2O + H+ + 1-Pyrroline-4-hydroxy-2-carboxylate | cytosol | 3.5.4.22 | 1590_._217_._peg_._86 | -
gamma-glutamyl-gamma aminobutyric acid dehydrogenase | H2O + NADP + gamma-glutamyl-gamma-butyraldehyde → NADPH + 2 H+ + gamma-Glutamyl-GABA | cytosol | 1.2.1.- | 1590_._217_._peg_._1175 | -
N2-Acetyl-L-ornithine:2-oxoglutarate aminotransferase | 2-Oxoglutarate + N-Acetylornithine ⇌ L-Glutamate + 2-Acetamido-5-oxopentanoate | cytosol | 2.6.1.11 | 1590_._217_._peg_._2812 | -
ATP:L-glutamate 5-phosphotransferase | ATP + L-Glutamate ⇌ ADP + L-Glutamyl 5-phosphate | cytosol | 2.7.2.11 | 1590_._217_._peg_._2148 | -
L-glutamate-5-semialdehyde:NADP+ 5-oxidoreductase (phosphorylating) | NADPH + H+ + L-Glutamyl 5-phosphate → NADP + Phosphate + L-Glutamate5-semialdehyde | cytosol | 1.2.1.41 | 1590_._217_._peg_._2149 | -
L-glutamate 5-semialdehyde dehydratase (spontaneous) | L-Glutamate5-semialdehyde → H2O + H+ + 1-Pyrroline-5-carboxylate | cytosol | - | - | -
L-Proline:NADP+ 5-oxidoreductase | NADP + L-Proline ⇌ NADPH + 2 H+ + 1-Pyrroline-5-carboxylate | cytosol | 1.5.1.2 | 1590_._217_._peg_._3009 | -
L-Proline:NAD+ 5-oxidoreductase | NAD + L-Proline ⇌ NADH + 2 H+ + 1-Pyrroline-5-carboxylate | cytosol | 1.5.1.2 | 1590_._217_._peg_._3009 | -
Acetyl-CoA:L-glutamate N-acetyltransferase | Acetyl-CoA + L-Glutamate → CoA + H+ + N-Acetyl-L-glutamate | cytosol | 2.3.1.1 | 1590_._217_._peg_._2810 | -
N2-Acetyl-L-ornithine:L-glutamate N-acetyltransferase | L-Glutamate + N-Acetylornithine ⇌ Ornithine + N-Acetyl-L-glutamate | cytosol | 2.3.1.35 | 1590_._217_._peg_._2810 | -
L-ornithine carboxy-lyase (putrescine-forming) | Ornithine + H+ → CO2 + Putrescine | cytosol | 4.1.1.17 | 1590_._217_._peg_._335 | -
L-Arginine:4-aminobutanoate amidinotransferase | L-Arginine + GABA ⇌ Ornithine + 4-Guanidinobutanoate | cytosol | 2.1.4.1 | 1590_._217_._peg_._1151 or 1590_._217_._peg_._2006 | -
Carbamoyl-phosphate:L-ornithine carbamoyltransferase | Ornithine + Carbamoylphosphate → Phosphate + H+ + Citrulline | cytosol | 2.1.3.3 | 1590_._217_._peg_._2813 | -
ATP:N-acetyl-L-glutamate 5-phosphotransferase | ATP + N-Acetyl-L-glutamate ⇌ ADP + n-acetylglutamyl-phosphate | cytosol | 2.7.2.8 | 1590_._217_._peg_._2811 or 1590_._217_._peg_._2811 | -
N-acetyl-L-glutamate-5-semialdehyde:NADP+ 5-oxidoreductase (phosphrylating) | NADPH + H+ + n-acetylglutamyl-phosphate → NADP + Phosphate + 2-Acetamido-5-oxopentanoate | cytosol | 1.2.1.38 | 1590_._217_._peg_._2809 | -
4-Guanidinobutanamide amidohydrolase | H2O + 4-Guanidinobutanamide → NH3 + 4-Guanidinobutanoate | cytosol | 3.5.1.4 | 1590_._217_._peg_._2743 | -
carbamoyl-phosphate:N2-acetyl-L-ornithine carbamoyltransferase | Carbamoylphosphate + N-Acetylornithine → Phosphate + H+ + N-Acetyl-L-citrulline | cytosol | 2.1.3.9 | 1590_._217_._peg_._1619 or 1590_._217_._peg_._2005 | -
4-aminobutanal:NAD+ 1-oxidoreductase | H2O + NAD + 4-Aminobutanal → NADH + 2 H+ + GABA | cytosol | 1.2.1.-, 1.2.1.19, 1.2.1.3 | 1590_._217_._peg_._1175 | -
rxn05126 | H2O + NAD + gamma-glutamyl-gamma-butyraldehyde → NADH + 2 H+ + gamma-Glutamyl-GABA | cytosol | 1.2.1.- | 1590_._217_._peg_._1175 | -